# Cardiolipin Biosynthesis CL(a-13:0/i-14:0/16:0/i-21:0) (PW522779)

Organism: Mus musculus
Category: Metabolic
Propagated by homology from PW396967

## Summary
Cardiolipin (CL) is an important component of the inner mitochondrial membrane where it constitutes about 20% of the total lipid composition. It is essential for the optimal function of numerous enzymes that are involved in mitochondrial energy metabolism (Wikipedia). Cardiolipin biosynthesis occurs mainly in the mitochondria, but there also exists an alternative synthesis route for CDP-diacylglycerol that takes place in the endoplasmic reticulum. This second route may supplement this pathway. All membrane-localized enzymes are coloured dark green in the image. First, dihydroxyacetone phosphate (or glycerone phosphate) from glycolysis is used by the cytosolic enzyme glycerol-3-phosphate dehydrogenase [NAD(+)] to synthesize sn-glycerol 3-phosphate. Second, the mitochondrial outer membrane enzyme glycerol-3-phosphate acyltransferase esterifies an acyl-group to the sn-1 position of sn-glycerol 3-phosphate to form 1-acyl-sn-glycerol 3-phosphate (lysophosphatidic acid or LPA). Third, the enzyme 1-acyl-sn-glycerol-3-phosphate acyltransferase converts LPA into phosphatidic acid (PA or 1,2-diacyl-sn-glycerol 3-phosphate) by esterifying an acyl-group to the sn-2 position of the glycerol backbone. PA is then transferred to the inner mitochondrial membrane to continue cardiolipin synthesis. Fourth, magnesium-dependent phosphatidate cytidylyltransferase catalyzes the conversion of PA into CDP-diacylglycerol. Fifth, CDP-diacylglycerol--glycerol-3-phosphate 3-phosphatidyltransferase synthesizes phosphatidylglycerophosphate (PGP). Sixth, phosphatidylglycerophosphatase and protein-tyrosine phosphatase dephosphorylates PGP to form phosphatidylglycerol (PG). Last, cardiolipin synthase catalyzes the synthesis of cardiolipin by transferring a phosphatidyl group from a second CDP-diacylglycerol to PG. It requires a divalent metal cation cofactor.

## Proteins
Glycerol-3-phosphate dehydrogenase [NAD(+)], cytoplasmic (Gpd1, P13707); Glycerol-3-phosphate dehydrogenase [NAD(+)], cytoplasmic (Gpd1, Q5DTS5); 1-Acyl-sn-glycerol-3-phosphate acyltransferase epsilon (Agpat5, Q9D1E8); 1-acyl-sn-glycerol-3-phosphate acyltransferase epsilon (Agpat5, Q8CGN6); Phosphatidate cytidylyltransferase 2 (Cds2, Q99L43); Phosphatidate cytidylyltransferase 2 (Cds2, Q6NSU1); CDP-diacylglycerol--glycerol-3-phosphate 3-phosphatidyltransferase, mitochondrial (Pgs1, Q8BHF7); CDP-diacylglycerol--glycerol-3-phosphate 3-phosphatidyltransferase, mitochondrial (Pgs1, Q8R4R7); Phosphatidylglycerophosphatase and protein-tyrosine phosphatase 1 (Ptpmt1, Q66GT5); Phosphatidylglycerophosphatase and protein-tyrosine phosphatase 1 (Ptpmt1, Q9D622); Glycerol-3-phosphate acyltransferase; Cardiolipin synthase

## Genes in the diagram
Gpam, Crls1

## Metabolites
Anteisotridecanoyl-CoA; CDP-DG(a-13:0/i-14:0); Coenzyme A; Cytidine monophosphate; Cytidine triphosphate; Dihydroxyacetone phosphate; Glycerol 3-phosphate; Hydrogen Ion; Isotetradecanoyl-CoA; LysoPA(a-13:0/0:0); NAD; NADH; PA(a-13:0/i-14:0); PG(16:0/16:0); PGP(a-13:0/i-14:0); Phosphate; Pyrophosphate; Water

## Reactions among these elements
1. Dihydroxyacetone phosphate + NADH => Glycerol 3-phosphate + NAD; enzyme: Glycerol-3-phosphate dehydrogenase [NAD(+)], cytoplasmic (Gpd1)
2. Anteisotridecanoyl-CoA + Glycerol 3-phosphate => Coenzyme A + LysoPA(a-13:0/0:0); enzyme: Glycerol-3-phosphate acyltransferase
3. LysoPA(a-13:0/0:0) + Isotetradecanoyl-CoA => PA(a-13:0/i-14:0) + Coenzyme A; enzyme: 1-Acyl-sn-glycerol-3-phosphate acyltransferase epsilon
4. Cytidine triphosphate + PA(a-13:0/i-14:0) => Pyrophosphate + CDP-DG(a-13:0/i-14:0); enzyme: Phosphatidate cytidylyltransferase 2
5. CDP-DG(a-13:0/i-14:0) + Glycerol 3-phosphate => PGP(a-13:0/i-14:0) + Cytidine monophosphate; enzyme: CDP-diacylglycerol--glycerol-3-phosphate 3-phosphatidyltransferase, mitochondrial